Phenylalanine metabolism in Bacillus cereus IS075
Subsystem of AGORA2 Bacillus cereus IS075, a genome-scale metabolic model of Bacillus cereus IS075, version 2.01. It holds 16 reactions and 34 genes.

reaction | equation | compartment | EC | gene rule | PMID
3-deoxy-D-arabino-heptulosonate 7-phosphate synthetase | D-Erythrose 4-phosphate + H2O + Phosphoenolpyruvate => 2-Dehydro-3-deoxy-D-arabino-heptonate 7-phosphate + phosphate | cytosol | 4.1.2.15 | unknown genes and IAU_RS02095 | -
3-dehydroquinate synthase | 2-Dehydro-3-deoxy-D-arabino-heptonate 7-phosphate => 3-Dehydroquinate + phosphate | cytosol | 4.2.3.4 | WP_000427694.1 or IAU_RS08520 | -
3-dehydroquinate dehydratase, irreversible | 3-Dehydroquinate => 3-Dehydroshikimate + H2O | cytosol | 4.2.1.10 | IAU_RS13405 or WP_000757087.1 | -
shikimate dehydrogenase | 3-Dehydroshikimate + H+ + NADPH <=> NADP+ + Shikimate | cytosol | 1.1.1.25 | IAU_RS14080 or WP_000812086.1 | -
shikimate kinase | ATP + Shikimate => ADP + H+ + Shikimate 5-phosphate | cytosol | 2.7.1.71 | 718220.3.2866_1.peg | -
3-phosphoshikimate 1-carboxyvinyltransferase | Phosphoenolpyruvate + Shikimate 5-phosphate <=> 5-O-(1-Carboxyvinyl)-3-phosphoshikimate + phosphate | cytosol | 2.5.1.19 | 718220.3.781.peg | -
chorismate synthase | 5-O-(1-Carboxyvinyl)-3-phosphoshikimate => chorismate + phosphate | cytosol | 4.2.3.5 | 718220.3.2014_9.peg or 718220.3.784_9.peg | -
chorismate mutase | chorismate => Prephenate | cytosol | 5.4.99.5 | 718220.3.785_10.peg | -
L-arogenate:2-oxoglutarate aminotransferase | L-Arogenate + Oxaloacetate <=> L-aspartate + Prephenate | cytosol | 2.6.1.57 | 718220.3.1566_21.peg or 718220.3.1982_16_21.peg or 718220.3.1982_16_21.peg or 718220.3.2012_17_20.peg or 718220.3.2012_17_20.peg or 718220.3.3517_21.peg or 718220.3.428_21.peg or 718220.3.4294_21.peg or 718220.3.452_21.peg or 718220.3.4647_21.peg or 718220.3.522_21.peg or 718220.3.6025_21.peg or 718220.3.783_17_20.peg or 718220.3.783_17_20.peg or 718220.3.874_21.peg | -
prephenate dehydratase | H+ + Prephenate => CO2 + H2O + keto-phenylpyruvate | cytosol | 4.2.1.51 | 718220.3.3065_13.peg | -
D-Phenylalanine:2-oxoglutarate aminotransferase | 2-Oxoglutarate + D-Phenylalanine <=> D-Glutamate + keto-phenylpyruvate | cytosol | - | WP_000648392.1 or WP_000312961.1 | -
Phenylalanine Transaminase | 2-Oxoglutarate + L-phenylalanine <=> L-glutamate + keto-phenylpyruvate | cytosol | 2.6.1.1, 2.6.1.42, 2.6.1.5, 2.6.1.57, 2.6.1.58, 2.6.1.9 | 718220.3.1566_21.peg or 718220.3.1982_16_21.peg or 718220.3.1982_16_21.peg or 718220.3.2012_17_20.peg or 718220.3.2012_17_20.peg or 718220.3.3517_21.peg or 718220.3.428_21.peg or 718220.3.4294_21.peg or 718220.3.452_21.peg or 718220.3.4647_21.peg or 718220.3.522_21.peg or 718220.3.6025_21.peg or 718220.3.783_17_20.peg or 718220.3.783_17_20.peg or 718220.3.874_21.peg | -
Phenylpyruvate:Oxygen Oxidoreductase (Hydroxylating, Decarboxylating) | O2 + keto-phenylpyruvate => 2-Hydroxyphenylacetate + CO2 | cytosol | 1.13.11.27 | (IAU_RS26730 or WP_000810913.1) or (IAU_RS26730 or WP_000810913.1) | -
3,4-dihydroxy-L-phenylalanine:oxygen oxidoreductase (deaminating) | 2 L-dopa <=> 2 3-(4-hydroxyphenyl)pyruvate + 2 Ammonium | cytosol | - | WP_000495259.1 | -
HMR_6802 | N-methyltyraminium + S-Adenosyl-L-methionine => Hordenine + S-Adenosyl-L-homocysteine + H+ | cytosol | 2.1.1.- | WP_000428846.1 or IAU_RS10050 | -
L-Phenylalanine ammonia-lyase | L-phenylalanine <=> trans-Cinnamate + Ammonium | cytosol | - | WP_000631839.1 or IAU_RS21215 | -